Glyoxylate and dicarboxylate metabolism in Enterococcus faecalis WH571
Subsystem of AGORA2 Enterococcus faecalis WH571, a genome-scale metabolic model of Enterococcus faecalis WH571, version 2.01. It holds 3 reactions and 2 genes.

reaction | equation | compartment | EC | gene rule | PMID
PGLYCP: Phosphoglycolate Phosphatase | 2-phosphonatoglycolate(3-) + H2O -> glycolate + phosphate | cytosol | 3.1.3.18 | UE1_RS20130 | -
TRSAR: tartronate semialdehyde reductase irreversible | 2-Hydroxy-3-oxopropanoate + H+ + NADH -> D-glycerate + NAD+ | cytosol | - | UE1_RS19960 | -
TRSARry: tartronate semialdehyde reductase, NADP | 2-Hydroxy-3-oxopropanoate + H+ + NADPH <-> D-glycerate + NADP+ | cytosol | 1.1.1.60 | UE1_RS19960 | -

Genes: UE1_RS20130, UE1_RS19960